Exchange and demand reactions in Saccharomyces cerevisiae S288C (part 1 of 4)
Subsystem of modelSCE_Insulin (edkerk/pcSecYeastSpecies), a genome-scale metabolic model of Saccharomyces cerevisiae S288C. It holds 6716 reactions.

Boundary reactions, extracellular, leaves the system: (1->3)-beta-D-glucan; (R)-carnitine; (R)-lactate; (R)-mevalonate; (R,R)-2,3-butanediol; (S)-3-methyl-2-oxopentanoate; (S)-lactate; (S)-malate; 1-(sn-glycero-3-phospho)-1D-myo-inositol; 1-acylglycerophosphocholine; 2'-deoxyadenosine; 2'-deoxyguanosine; 2'-deoxyinosine; 2'-deoxyuridine; 2-isopropylmalate; 2-methylbutanal; 2-methylbutanol; 2-methylbutyl acetate; 2-oxoglutarate; 2-phenylethanol; 3-methylbutanal; 5-aminolevulinate; 5-formyltetrahydrofolic acid; 7,8-diaminononanoate; 8-amino-7-oxononanoate; 9H-xanthine; adenine; adenosine 3',5'-bismonophosphate; adenosine; allantoate; allantoin; trehalose; alpha-D-glucosamine 6-phosphate; carbon dioxide; choline; citrate; cytidine; cytosine; D-arabinose; D-fructose; D-galactose; D-galacturonate; D-glucitol; D-mannose; D-ribose; D-xylose; decanoate; deoxycytidine; dTTP; episterol; ergosterol; ethanol; ethanolamine; ethyl acetate; fecosterol; FMN; formate; fumarate; gamma-aminobutyrate; glutathione disulfide; glutathione; glycerol; L-glycine; glycolaldehyde; glyoxylate; guanine; guanosine; hexadecanal; hypoxanthine; indol-3-ylacetaldehyde; inosine; isoamyl acetate; isoamylol; isobutanol; isobutyl acetate; isobutyraldehyde; L-alanine; L-arabinitol; L-arabinose; L-arginine; L-asparagine; L-aspartate; L-cysteine; L-glucitol; L-glutamate; L-glutamine; L-histidine; L-homoserine; L-isoleucine; L-leucine; L-lysine; L-methionine; L-phenylalanine; L-proline; L-serine; L-sorbose; L-threonine; L-tryptophan; L-tyrosine; L-valine; lanosterol; laurate; maltose; N,N'-diformyldityrosine; NMN; octanoate; ornithine; oxaloacetate; palmitate; palmitoleate; pectin; phenethyl acetate; phenylacetaldehyde; putrescine; S-adenosyl-L-methionine; S-methyl-L-methionine; sn-glycero-3-phosphocholine; spermidine; spermine; stearate; succinate; sucrose; sulphite; taurine; TDP; TMP; thymidine; tryptophol; uracil; urea; uridine; xanthosine; xylitol; zymosterol; 14-demethyllanosterol; ergosta-5,7,22,24(28)-tetraen-3beta-ol; butyrate; hexanoate; oleate; myristate; raffinose; melibiose; cysteamine; methanol; Ala-Gly; 3-oxalomalate(3-); 6-O-alpha-D-glucopyranosyl-D-fructofuranose; 5-dehydro-D-gluconate; D-tagatose; turanose.
Boundary reactions, extracellular, leaves the system: D-glucose 6-phosphate; alpha-maltotriose; D-glucose 1-phosphate; methyl alpha-D-glucopyranoside; D-Glucosamine; glycerone; Ala-Gln; Ala-Leu; Gly-Gln; Ala-His; Gly-Asn; Ala-Glu; Gly-Met; Ala-Asp; Gly-Glu; Ala-Thr; Met-Ala; L-citrulline; 2-aminobutanoate; choline phosphate; glycerol 1-phosphate; 2-phospho-D-glyceric acid; GMP; 3-phospho-serine; O-phosphonatooxy-D-serine(2-); diphosphate; triphosphate; phosphoenolpyruvate; N(omega)-phospho-L-arginine; carbamoyl phosphate; O-phosphoethanolamine; cysteamine S-phosphate; guanosine 2'-monophosphate; glycerol 2-phosphate(2-); 3'-GMP; 2-phosphoglycolate; 6-phospho-D-gluconate; D-mannose 6-phosphate; 2',3'-cyclic GMP; O(4)-phospho-L-tyrosine; O-phospho-L-threonine; 3-phosphonato-D-glycerate(3-); adenosine 2'-phosphate; 3'-AMP; 2',3'-cyclic AMP; D-mannose 1-phosphate; AMP; N(alpha)-acetyl-L-methionine; L-Methionine S-oxide; 3-sulfino-L-alanine; N-acetyl-L-cysteine; L-cysteate; 2-hydroxyethane-1-sulfonate; acetoacetate; N-acetyl-L-glutamate; UMP; CMP; thymidine 5'-monophosphate; thymidine 3'-monophosphate; cytidine 2'-phosphate; uridine 2'-phosphate; 3'-UMP; 2',3'-cyclic CMP; 2',3'-cyclic UMP; Insulin_folding.
Boundary reactions, extracellular, both ways: (R)-pantothenate; 4-aminobenzoate; ammonium; biotin; D-glucose; folate; H+; iron(2+); myo-inositol; nicotinate; oxygen; phosphate; potassium; pyridoxine; riboflavin; sodium; sulphate; thiamine; H2O; chloride; Cu2(+); Mn(2+); Zn(2+); Mg(2+); Ca(2+).
Boundary reactions, extracellular, closed by default: acetaldehyde; acetate; bicarbonate; pyruvate.
Boundary reactions, cytoplasm, leaves the system: biomass; 5''-deoxyadenosine; r_0001_1_complex; r_0001_2_complex; r_0001_3_complex; r_0001_4_complex; r_0002_1_complex; r_0002_2_complex; r_0003_fwd_complex; r_0003_rvs_complex; r_0004_1_complex; r_0004_2_complex; r_0005_1_complex; r_0005_2_complex; r_0005_3_complex; r_0006_1_complex; r_0006_2_complex; r_0007_complex; r_0012_fwd_complex; r_0012_rvs_complex; r_0013_complex; r_0014_complex; r_0015_complex; r_0016_1_complex; r_0016_2_complex; r_0017_complex; r_0018_1_fwd_complex; r_0018_1_rvs_complex; r_0018_2_fwd_complex; r_0018_2_rvs_complex; r_0018_3_fwd_complex; r_0018_3_rvs_complex; r_0019_complex; r_0020_1_complex; r_0020_2_complex; r_0021_complex; r_0022_complex; r_0023_fwd_complex; r_0023_rvs_complex; r_0024_1_complex; r_0024_2_complex; r_0025_complex; r_0026_1_complex; r_0026_2_complex; r_0026_3_complex; r_0026_4_complex; r_0027_fwd_complex; r_0027_rvs_complex; r_0028_complex; r_0029_complex; r_0030_complex; r_0032_complex; r_0033_1_complex; r_0033_2_complex; r_0034_complex; r_0035_complex; r_0036_complex; r_0037_complex; r_0038_complex; r_0039_complex; r_0040_complex; r_0041_complex; r_0042_1_complex; r_0042_2_complex; r_0043_1_complex; r_0043_2_complex; r_0044_complex; r_0045_complex; r_0057_complex; r_0058_complex; r_0059_complex; r_0060_fwd_complex; r_0060_rvs_complex; r_0061_complex; r_0062_1_complex; r_0062_2_complex; r_0062_3_complex; r_0063_complex; r_0064_1_complex; r_0064_2_complex; r_0064_3_complex; r_0064_4_complex; r_0065_complex; r_0066_complex; r_0067_complex; r_0068_complex; r_0069_complex; r_0072_complex; r_0073_1_fwd_complex; r_0073_1_rvs_complex; r_0073_2_fwd_complex; r_0073_2_rvs_complex; r_0074_complex; r_0075_complex; r_0076_1_complex; r_0076_2_complex; r_0077_complex; r_0078_1_complex; r_0078_2_complex; r_0079_complex; r_0080_1_complex; r_0080_2_complex; r_0081_complex; r_0082_complex; r_0083_complex; r_0084_complex; r_0085_complex; r_0086_complex; r_0087_fwd_complex; r_0087_rvs_complex; r_0088_fwd_complex; r_0088_rvs_complex; r_0089_fwd_complex; r_0089_rvs_complex; r_0090_1_complex; r_0090_2_complex; r_0091_1_complex; r_0091_2_complex; r_0092_1_fwd_complex; r_0092_1_rvs_complex; r_0092_2_fwd_complex; r_0092_2_rvs_complex; r_0093_complex; r_0095_1_complex; r_0095_2_complex; r_0095_3_complex; r_0096_complex; r_0097_1_complex; r_0097_2_complex; r_0099_fwd_complex; r_0099_rvs_complex; r_0100_complex; r_0101_complex; r_0102_complex; r_0103_fwd_complex; r_0103_rvs_complex; r_0104_fwd_complex; r_0104_rvs_complex; r_0105_complex; r_0106_complex; r_0107_complex; r_0108_complex; r_0109_complex; r_0111_complex; r_0112_1_complex; r_0112_2_complex; r_0113_complex; r_0114_complex; r_0115_complex; r_0116_1_complex.
Boundary reactions, cytoplasm, leaves the system: r_0116_2_complex; r_0116_3_complex; r_0116_4_complex; r_0117_fwd_complex; r_0117_rvs_complex; r_0118_complex; r_0119_complex; r_0120_complex; r_0121_complex; r_0122_complex; r_0123_complex; r_0124_complex; r_0125_complex; r_0126_fwd_complex; r_0126_rvs_complex; r_0127_1_fwd_complex; r_0127_1_rvs_complex; r_0127_2_fwd_complex; r_0127_2_rvs_complex; r_0128_fwd_complex; r_0128_rvs_complex; r_0129_fwd_complex; r_0129_rvs_complex; r_0130_fwd_complex; r_0130_rvs_complex; r_0131_fwd_complex; r_0131_rvs_complex; r_0132_1_fwd_complex; r_0132_1_rvs_complex; r_0132_2_fwd_complex; r_0132_2_rvs_complex; r_0133_fwd_complex; r_0133_rvs_complex; r_0134_fwd_complex; r_0134_rvs_complex; r_0135_fwd_complex; r_0135_rvs_complex; r_0137_fwd_complex; r_0137_rvs_complex; r_0138_complex; r_0139_1_complex; r_0139_2_complex; r_0140_complex; r_0142_complex; r_0143_complex; r_0144_complex; r_0145_complex; r_0146_fwd_complex; r_0146_rvs_complex; r_0147_complex; r_0148_1_complex; r_0148_2_complex; r_0149_complex; r_0150_fwd_complex; r_0150_rvs_complex; r_0151_complex; r_0152_fwd_complex; r_0152_rvs_complex; r_0153_complex; r_0154_complex; r_0155_complex; r_0156_complex; r_0157_complex; r_0158_1_complex; r_0158_2_complex; r_0159_1_complex; r_0159_2_complex; r_0160_1_complex; r_0160_2_complex; r_0161_1_complex; r_0161_2_complex; r_0162_1_complex; r_0162_2_complex; r_0163_complex; r_0164_1_complex; r_0164_2_complex; r_0165_1_complex; r_0165_2_complex; r_0166_1_complex; r_0166_2_complex; r_0166_3_complex; r_0167_1_complex; r_0167_2_complex; r_0168_1_complex; r_0168_2_complex; r_0168_3_complex; r_0169_1_complex; r_0169_2_complex; r_0169_3_complex; r_0170_1_complex; r_0170_2_complex; r_0171_1_complex; r_0171_2_complex; r_0172_1_complex; r_0172_2_complex; r_0172_3_complex; r_0173_complex; r_0174_complex; r_0175_1_complex; r_0175_2_complex; r_0176_complex; r_0177_complex; r_0178_1_complex; r_0178_2_complex; r_0179_1_complex; r_0179_2_complex; r_0179_3_complex; r_0180_1_complex; r_0180_2_complex; r_0181_1_complex; r_0181_2_complex; r_0182_1_complex; r_0182_2_complex; r_0182_3_complex; r_0183_1_complex; r_0183_2_complex; r_0184_1_complex; r_0184_2_complex; r_0185_1_complex; r_0185_2_complex; r_0186_1_complex; r_0186_2_complex; r_0186_3_complex; r_0187_1_complex; r_0187_2_complex; r_0188_complex; r_0189_fwd_complex; r_0189_rvs_complex; r_0190_fwd_complex; r_0190_rvs_complex; r_0191_complex; r_0192_1_complex; r_0192_2_complex; r_0192_3_complex; r_0192_4_complex; r_0192_5_complex; r_0192_6_complex; r_0192_7_complex; r_0192_8_complex; r_0193_1_complex; r_0193_2_complex; r_0194_complex; r_0195_1_complex; r_0195_2_complex; r_0198_1_complex; r_0198_2_complex; r_0198_3_complex; r_0198_4_complex; r_0198_5_complex; r_0198_6_complex.
Boundary reactions, cytoplasm, leaves the system: r_0199_1_complex; r_0199_2_complex; r_0201_complex; r_0202_complex; r_0203_complex; r_0204_fwd_complex; r_0204_rvs_complex; r_0205_complex; r_0206_complex; r_0207_fwd_complex; r_0207_rvs_complex; r_0208_fwd_complex; r_0208_rvs_complex; r_0209_complex; r_0210_complex; r_0211_1_complex; r_0211_2_complex; r_0212_complex; r_0213_complex; r_0214_complex; r_0215_complex; r_0216_fwd_complex; r_0216_rvs_complex; r_0217_complex; r_0218_fwd_complex; r_0218_rvs_complex; r_0219_complex; r_0220_complex; r_0221_complex; r_0222_complex; r_0223_complex; r_0224_complex; r_0225_complex; r_0226_1_complex; r_0226_2_complex; r_0226_3_complex; r_0227_1_complex; r_0227_2_complex; r_0227_3_complex; r_0228_complex; r_0229_fwd_complex; r_0229_rvs_complex; r_0230_complex; r_0231_complex; r_0233_complex; r_0234_complex; r_0235_complex; r_0236_complex; r_0237_complex; r_0238_complex; r_0239_complex; r_0240_complex; r_0241_complex; r_0242_complex; r_0243_complex; r_0244_complex; r_0249_fwd_complex; r_0249_rvs_complex; r_0250_complex; r_0252_1_complex; r_0252_2_complex; r_0253_complex; r_0254_complex; r_0255_complex; r_0256_complex; r_0259_complex; r_0260_complex; r_0261_complex; r_0262_complex; r_0263_1_complex; r_0263_2_complex; r_0264_1_complex; r_0264_2_complex; r_0265_1_complex; r_0265_2_complex; r_0266_1_complex; r_0266_2_complex; r_0267_complex; r_0268_complex; r_0269_complex; r_0270_complex; r_0271_1_complex; r_0271_2_complex; r_0272_1_complex; r_0272_2_complex; r_0272_3_complex; r_0273_complex; r_0274_complex; r_0278_complex; r_0279_complex; r_0280_fwd_complex; r_0280_rvs_complex; r_0281_1_complex; r_0281_2_complex; r_0282_1_complex; r_0282_2_complex; r_0283_1_complex; r_0283_2_complex; r_0284_1_complex; r_0284_2_complex; r_0285_1_complex; r_0285_2_complex; r_0286_1_complex; r_0286_2_complex; r_0287_1_complex; r_0287_2_complex; r_0288_1_complex; r_0288_2_complex; r_0289_1_complex; r_0289_2_complex; r_0290_1_complex; r_0290_2_complex; r_0291_1_complex; r_0291_2_complex; r_0292_1_complex; r_0292_2_complex; r_0293_1_complex; r_0293_2_complex; r_0294_1_fwd_complex; r_0294_1_rvs_complex; r_0294_2_fwd_complex; r_0294_2_rvs_complex; r_0295_1_fwd_complex; r_0295_1_rvs_complex; r_0295_2_fwd_complex; r_0295_2_rvs_complex; r_0296_1_complex; r_0296_2_complex; r_0297_1_complex; r_0297_2_complex; r_0298_1_complex; r_0298_2_complex; r_0299_1_complex; r_0299_2_complex; r_0300_1_complex; r_0300_2_complex; r_0301_complex; r_0302_fwd_complex; r_0302_rvs_complex; r_0303_fwd_complex; r_0303_rvs_complex; r_0304_complex; r_0306_1_complex; r_0306_2_complex; r_0307_1_complex; r_0307_2_complex; r_0308_1_complex; r_0308_2_complex; r_0309_complex; r_0310_complex.
Boundary reactions, cytoplasm, leaves the system: r_0311_complex; r_0312_complex; r_0313_complex; r_0314_complex; r_0315_complex; r_0317_complex; r_0318_complex; r_0319_fwd_complex; r_0319_rvs_complex; r_0320_complex; r_0321_complex; r_0322_fwd_complex; r_0322_rvs_complex; r_0323_1_complex; r_0323_2_complex; r_0326_fwd_complex; r_0326_rvs_complex; r_0327_complex; r_0328_complex; r_0329_complex; r_0330_fwd_complex; r_0330_rvs_complex; r_0331_complex; r_0332_complex; r_0334_complex; r_0335_fwd_complex; r_0335_rvs_complex; r_0340_fwd_complex; r_0340_rvs_complex; r_0341_fwd_complex; r_0341_rvs_complex; r_0342_complex; r_0343_complex; r_0344_complex; r_0345_complex; r_0346_complex; r_0347_complex; r_0348_complex; r_0349_fwd_complex; r_0349_rvs_complex; r_0350_complex; r_0351_complex; r_0352_complex; r_0353_complex; r_0354_1_complex; r_0354_2_complex; r_0355_complex; r_0356_fwd_complex; r_0356_rvs_complex; r_0357_complex; r_0358_complex; r_0359_complex; r_0360_complex; r_0361_complex; r_0362_1_complex; r_0362_2_complex; r_0362_3_complex; r_0362_4_complex; r_0363_complex; r_0364_1_complex; r_0364_2_complex; r_0365_complex; r_0366_1_fwd_complex; r_0366_1_rvs_complex; r_0366_2_fwd_complex; r_0366_2_rvs_complex; r_0366_3_fwd_complex; r_0366_3_rvs_complex; r_0366_4_fwd_complex; r_0366_4_rvs_complex; r_0366_5_fwd_complex; r_0366_5_rvs_complex; r_0368_1_complex; r_0368_2_complex; r_0369_complex; r_0370_1_complex; r_0370_2_complex; r_0370_3_complex; r_0370_4_complex; r_0370_5_complex; r_0373_complex; r_0399_fwd_complex; r_0399_rvs_complex; r_0400_fwd_complex; r_0400_rvs_complex; r_0402_fwd_complex; r_0402_rvs_complex; r_0410_fwd_complex; r_0410_rvs_complex; r_0412_fwd_complex; r_0412_rvs_complex; r_0436_complex; r_0437_1_complex; r_0437_2_complex; r_0438_1_complex; r_0438_2_complex; r_0438_3_complex; r_0438_4_complex; r_0438_5_complex; r_0439_1_complex; r_0439_2_complex; r_0440_complex; r_0441_complex; r_0442_complex; r_0443_complex; r_0445_complex; r_0446_fwd_complex; r_0446_rvs_complex; r_0447_fwd_complex; r_0447_rvs_complex; r_0448_1_complex; r_0448_2_complex; r_0449_complex; r_0450_fwd_complex; r_0450_rvs_complex; r_0451_fwd_complex; r_0451_rvs_complex; r_0452_fwd_complex; r_0452_rvs_complex; r_0453_complex; r_0454_fwd_complex; r_0454_rvs_complex; r_0455_fwd_complex; r_0455_rvs_complex; r_0457_complex; r_0458_complex; r_0459_complex; r_0460_complex; r_0462_complex; r_0463_complex; r_0464_complex; r_0466_complex; r_0467_fwd_complex; r_0467_rvs_complex; r_0468_complex; r_0469_complex; r_0470_complex; r_0471_1_complex; r_0471_2_complex; r_0472_complex; r_0473_complex; r_0475_1_complex; r_0475_2_complex; r_0476_complex; r_0477_1_complex; r_0477_2_complex; r_0478_complex; r_0479_complex; r_0480_complex; r_0481_1_complex.
Boundary reactions, cytoplasm, leaves the system: r_0481_2_complex; r_0481_3_complex; r_0481_4_complex; r_0482_complex; r_0483_1_fwd_complex; r_0483_1_rvs_complex; r_0483_2_fwd_complex; r_0483_2_rvs_complex; r_0483_3_fwd_complex; r_0483_3_rvs_complex; r_0483_4_fwd_complex; r_0483_4_rvs_complex; r_0483_5_fwd_complex; r_0483_5_rvs_complex; r_0483_6_fwd_complex; r_0483_6_rvs_complex; r_0484_fwd_complex; r_0484_rvs_complex; r_0485_complex; r_0486_1_fwd_complex; r_0486_1_rvs_complex; r_0486_2_fwd_complex; r_0486_2_rvs_complex; r_0486_3_fwd_complex; r_0486_3_rvs_complex; r_0487_complex; r_0488_complex; r_0489_1_complex; r_0489_2_complex; r_0490_complex; r_0491_1_complex; r_0491_2_complex; r_0492_complex; r_0497_complex; r_0499_complex; r_0501_complex; r_0502_fwd_complex; r_0502_rvs_complex; r_0503_fwd_complex; r_0503_rvs_complex; r_0504_complex; r_0505_1_complex; r_0505_2_complex; r_0506_complex; r_0507_complex; r_0508_complex; r_0509_complex; r_0510_1_complex; r_0510_2_complex; r_0510_3_complex; r_0510_4_complex; r_0511_complex; r_0512_1_complex; r_0512_2_complex; r_0514_complex; r_0518_fwd_complex; r_0518_rvs_complex; r_0519_fwd_complex; r_0519_rvs_complex; r_0520_fwd_complex; r_0520_rvs_complex; r_0521_fwd_complex; r_0521_rvs_complex; r_0522_fwd_complex; r_0522_rvs_complex; r_0523_1_fwd_complex; r_0523_1_rvs_complex; r_0523_2_fwd_complex; r_0523_2_rvs_complex; r_0524_complex; r_0525_complex; r_0526_complex; r_0527_complex; r_0528_complex; r_0529_fwd_complex; r_0529_rvs_complex; r_0530_1_complex; r_0530_2_complex; r_0531_complex; r_0532_complex; r_0533_1_complex; r_0533_2_complex; r_0533_3_complex; r_0534_1_complex; r_0534_2_complex; r_0534_3_complex; r_0534_4_complex; r_0535_1_complex; r_0535_2_complex; r_0535_3_complex; r_0536_complex; r_0537_complex; r_0538_complex; r_0539_complex; r_0540_complex; r_0541_complex; r_0542_1_fwd_complex; r_0542_1_rvs_complex; r_0542_2_fwd_complex; r_0542_2_rvs_complex; r_0543_1_complex; r_0543_2_complex; r_0544_1_complex; r_0544_2_complex; r_0545_complex; r_0546_complex; r_0547_complex; r_0548_complex; r_0549_complex; r_0550_1_complex; r_0550_2_complex; r_0551_complex; r_0552_1_complex; r_0552_2_complex; r_0553_complex; r_0554_complex; r_0555_complex; r_0556_complex; r_0557_complex; r_0558_1_complex; r_0558_2_complex; r_0559_complex; r_0560_complex; r_0561_1_complex; r_0561_2_complex; r_0561_3_complex; r_0562_complex; r_0563_complex; r_0564_complex; r_0565_1_complex; r_0565_2_complex; r_0565_3_complex; r_0566_complex; r_0567_1_complex; r_0567_2_complex; r_0567_3_complex; r_0568_complex; r_0569_complex; r_0570_1_fwd_complex; r_0570_1_rvs_complex; r_0570_2_fwd_complex; r_0570_2_rvs_complex; r_0571_complex; r_0572_complex; r_0573_complex; r_0574_complex; r_0575_complex; r_0596_complex; r_0597_complex; r_0598_complex.
Boundary reactions, cytoplasm, leaves the system: r_0599_complex; r_0600_complex; r_0601_complex; r_0602_complex; r_0603_complex; r_0604_complex; r_0605_complex; r_0606_complex; r_0607_complex; r_0608_complex; r_0609_complex; r_0610_complex; r_0611_complex; r_0612_complex; r_0613_complex; r_0614_complex; r_0615_complex; r_0616_complex; r_0617_complex; r_0618_complex; r_0619_complex; r_0620_complex; r_0621_complex; r_0622_complex; r_0623_complex; r_0624_complex; r_0625_complex; r_0626_complex; r_0627_complex; r_0628_complex; r_0629_complex; r_0630_complex; r_0631_complex; r_0632_complex; r_0633_complex; r_0634_complex; r_0635_complex; r_0636_complex; r_0637_complex; r_0638_complex; r_0639_complex; r_0640_complex; r_0641_complex; r_0642_complex; r_0643_complex; r_0644_complex; r_0645_complex; r_0646_complex; r_0647_complex; r_0648_complex; r_0649_complex; r_0650_complex; r_0651_complex; r_0652_complex; r_0653_complex; r_0654_complex; r_0655_complex; r_0656_complex; r_0657_complex; r_0658_complex; r_0659_fwd_complex; r_0659_rvs_complex; r_0661_complex; r_0662_complex; r_0663_fwd_complex; r_0663_rvs_complex; r_0664_fwd_complex; r_0664_rvs_complex; r_0665_complex; r_0666_complex; r_0667_fwd_complex; r_0667_rvs_complex; r_0668_fwd_complex; r_0668_rvs_complex; r_0669_complex; r_0670_complex; r_0671_complex; r_0672_fwd_complex; r_0672_rvs_complex; r_0673_fwd_complex; r_0673_rvs_complex; r_0674_fwd_complex; r_0674_rvs_complex; r_0675_complex; r_0676_fwd_complex; r_0676_rvs_complex; r_0678_complex; r_0679_complex; r_0680_1_complex; r_0680_2_complex; r_0680_3_complex; r_0680_4_complex; r_0681_complex; r_0682_complex; r_0683_complex; r_0687_complex; r_0688_1_complex; r_0688_2_complex; r_0689_complex; r_0690_complex; r_0691_complex; r_0692_complex; r_0693_complex; r_0694_complex; r_0695_complex; r_0696_complex; r_0697_complex; r_0698_complex; r_0699_fwd_complex; r_0699_rvs_complex; r_0700_fwd_complex; r_0700_rvs_complex; r_0701_complex; r_0702_complex; r_0703_fwd_complex; r_0703_rvs_complex; r_0704_fwd_complex; r_0704_rvs_complex; r_0705_fwd_complex; r_0705_rvs_complex; r_0706_fwd_complex; r_0706_rvs_complex; r_0707_fwd_complex; r_0707_rvs_complex; r_0708_fwd_complex; r_0708_rvs_complex; r_0711_complex; r_0712_complex; r_0713_fwd_complex; r_0713_rvs_complex; r_0714_fwd_complex; r_0714_rvs_complex; r_0715_fwd_complex; r_0715_rvs_complex; r_0716_1_complex; r_0716_2_complex; r_0717_complex; r_0718_complex; r_0719_complex; r_0721_fwd_complex; r_0721_rvs_complex; r_0722_complex; r_0723_fwd_complex; r_0723_rvs_complex; r_0724_fwd_complex; r_0724_rvs_complex; r_0725_fwd_complex; r_0725_rvs_complex; r_0726_1_complex; r_0726_2_complex.
Boundary reactions, cytoplasm, leaves the system: r_0727_complex; r_0728_complex; r_0729_complex; r_0730_complex; r_0731_complex; r_0732_fwd_complex; r_0732_rvs_complex; r_0733_fwd_complex; r_0733_rvs_complex; r_0734_complex; r_0735_complex; r_0736_complex; r_0737_complex; r_0738_complex; r_0739_complex; r_0747_1_complex; r_0747_2_complex; r_0748_1_complex; r_0748_2_complex; r_0749_1_complex; r_0749_2_complex; r_0750_1_complex; r_0750_2_complex; r_0751_1_complex; r_0751_2_complex; r_0752_1_complex; r_0752_2_complex; r_0753_1_complex; r_0753_2_complex; r_0754_1_complex; r_0754_2_complex; r_0755_1_complex; r_0755_2_complex; r_0756_1_complex; r_0756_2_complex; r_0757_1_complex; r_0757_2_complex; r_0758_complex; r_0759_complex; r_0760_fwd_complex; r_0760_rvs_complex; r_0761_1_fwd_complex; r_0761_1_rvs_complex; r_0761_2_fwd_complex; r_0761_2_rvs_complex; r_0762_complex; r_0763_complex; r_0764_complex; r_0765_1_complex; r_0765_2_complex; r_0766_1_complex; r_0766_2_complex; r_0766_3_complex; r_0767_1_complex; r_0767_2_complex; r_0767_3_complex; r_0767_4_complex; r_0767_5_complex; r_0768_complex; r_0769_fwd_complex; r_0769_rvs_complex; r_0770_1_complex; r_0770_2_complex; r_0771_1_complex; r_0771_2_complex; r_0772_1_complex; r_0772_2_complex; r_0772_3_complex; r_0773_complex; r_0774_complex; r_0775_complex; r_0781_complex; r_0782_complex; r_0783_1_complex; r_0783_2_complex; r_0784_1_complex; r_0784_2_complex; r_0785_1_complex; r_0785_2_complex; r_0786_complex; r_0787_complex; r_0788_complex; r_0789_complex; r_0790_complex; r_0791_complex; r_0792_complex; r_0793_complex; r_0795_complex; r_0796_complex; r_0797_complex; r_0798_complex; r_0799_complex; r_0800_complex; r_0801_complex; r_0802_fwd_complex; r_0802_rvs_complex; r_0803_fwd_complex; r_0803_rvs_complex; r_0804_1_complex; r_0804_2_complex; r_0804_3_complex; r_0805_complex; r_0806_complex; r_0807_complex; r_0810_complex; r_0811_complex; r_0812_complex; r_0813_complex; r_0815_1_fwd_complex; r_0815_1_rvs_complex; r_0815_2_fwd_complex; r_0815_2_rvs_complex; r_0815_3_fwd_complex; r_0815_3_rvs_complex; r_0816_complex; r_0817_complex; r_0818_complex; r_0819_complex; r_0820_1_fwd_complex; r_0820_1_rvs_complex; r_0820_2_fwd_complex; r_0820_2_rvs_complex; r_0821_complex; r_0831_complex; r_0832_complex; r_0841_complex; r_0842_complex; r_0843_complex; r_0844_complex; r_0845_complex; r_0847_complex; r_0848_complex; r_0849_complex; r_0850_complex; r_0851_fwd_complex; r_0851_rvs_complex; r_0852_complex; r_0853_complex; r_0854_complex; r_0855_complex; r_0882_fwd_complex; r_0882_rvs_complex; r_0883_1_complex; r_0883_2_complex; r_0884_complex; r_0885_complex; r_0886_1_complex; r_0886_2_complex; r_0887_1_complex; r_0887_2_complex.
Boundary reactions, cytoplasm, leaves the system: r_0888_1_fwd_complex; r_0888_1_rvs_complex; r_0888_2_fwd_complex; r_0888_2_rvs_complex; r_0889_1_complex; r_0889_2_complex; r_0890_fwd_complex; r_0890_rvs_complex; r_0891_1_complex; r_0891_2_complex; r_0892_fwd_complex; r_0892_rvs_complex; r_0893_1_fwd_complex; r_0893_1_rvs_complex; r_0893_2_fwd_complex; r_0893_2_rvs_complex; r_0902_fwd_complex; r_0902_rvs_complex; r_0903_1_complex; r_0903_2_complex; r_0903_3_complex; r_0904_complex; r_0905_complex; r_0906_1_complex; r_0906_2_complex; r_0906_3_complex; r_0906_4_complex; r_0907_1_fwd_complex; r_0907_1_rvs_complex; r_0907_2_fwd_complex; r_0907_2_rvs_complex; r_0907_3_fwd_complex; r_0907_3_rvs_complex; r_0908_complex; r_0909_complex; r_0910_complex; r_0911_complex; r_0912_1_fwd_complex; r_0912_1_rvs_complex; r_0912_2_fwd_complex; r_0912_2_rvs_complex; r_0913_complex; r_0914_complex; r_0915_complex; r_0916_1_complex; r_0916_2_complex; r_0916_3_complex; r_0916_4_complex; r_0916_5_complex; r_0917_complex; r_0918_complex; r_0919_complex; r_0920_complex; r_0921_complex; r_0922_complex; r_0929_complex; r_0935_complex; r_0936_complex; r_0937_complex; r_0938_complex; r_0939_complex; r_0940_complex; r_0941_complex; r_0942_complex; r_0943_complex; r_0949_fwd_complex; r_0949_rvs_complex; r_0950_fwd_complex; r_0950_rvs_complex; r_0951_fwd_complex; r_0951_rvs_complex; r_0953_complex; r_0954_complex; r_0955_fwd_complex; r_0955_rvs_complex; r_0956_complex; r_0957_complex; r_0958_1_complex; r_0958_2_complex; r_0959_1_complex; r_0959_2_complex; r_0959_3_complex; r_0960_1_complex; r_0960_2_complex; r_0960_3_complex; r_0961_complex; r_0962_1_complex; r_0962_2_complex; r_0963_complex; r_0964_complex; r_0965_complex; r_0966_complex; r_0967_complex; r_0968_complex; r_0969_complex; r_0970_complex; r_0971_complex; r_0972_complex; r_0973_complex; r_0974_1_complex; r_0974_2_complex; r_0974_3_complex; r_0974_4_complex; r_0975_1_complex; r_0975_2_complex; r_0975_3_complex; r_0975_4_complex; r_0976_1_complex; r_0976_2_complex; r_0976_3_complex; r_0976_4_complex; r_0977_1_complex; r_0977_2_complex; r_0977_3_complex; r_0977_4_complex; r_0978_1_complex; r_0978_2_complex; r_0978_3_complex; r_0978_4_complex; r_0979_1_complex; r_0979_2_complex; r_0979_3_complex; r_0979_4_complex; r_0982_fwd_complex; r_0982_rvs_complex; r_0983_complex; r_0984_fwd_complex; r_0984_rvs_complex; r_0985_complex; r_0986_complex; r_0987_fwd_complex; r_0987_rvs_complex; r_0988_complex; r_0989_complex; r_0990_fwd_complex; r_0990_rvs_complex; r_0992_1_complex; r_0992_2_complex; r_0993_1_complex; r_0993_2_complex; r_0995_1_complex; r_0995_2_complex; r_0996_complex; r_0997_complex; r_0998_complex; r_0999_complex; r_1000_fwd_complex; r_1000_rvs_complex; r_1001_complex; r_1002_complex.
Boundary reactions, cytoplasm, leaves the system: r_1003_complex; r_1004_1_complex; r_1004_2_complex; r_1005_1_complex; r_1005_2_complex; r_1006_1_complex; r_1006_2_complex; r_1007_1_complex; r_1007_2_complex; r_1010_complex; r_1011_complex; r_1012_complex; r_1021_1_fwd_complex; r_1021_1_rvs_complex; r_1021_2_fwd_complex; r_1021_2_rvs_complex; r_1021_3_fwd_complex; r_1021_3_rvs_complex; r_1022_complex; r_1023_complex; r_1024_complex; r_1025_complex; r_1026_complex; r_1027_complex; r_1028_complex; r_1029_complex; r_1030_complex; r_1031_1_fwd_complex; r_1031_1_rvs_complex; r_1031_2_fwd_complex; r_1031_2_rvs_complex; r_1032_complex; r_1033_complex; r_1034_complex; r_1035_complex; r_1036_complex; r_1037_1_complex; r_1037_2_complex; r_1038_1_complex; r_1038_2_complex; r_1038_3_complex; r_1039_1_complex; r_1039_2_complex; r_1040_complex; r_1041_complex; r_1042_complex; r_1043_complex; r_1045_complex; r_1046_complex; r_1047_complex; r_1048_1_fwd_complex; r_1048_1_rvs_complex; r_1048_2_fwd_complex; r_1048_2_rvs_complex; r_1049_1_fwd_complex; r_1049_1_rvs_complex; r_1049_2_fwd_complex; r_1049_2_rvs_complex; r_1050_1_fwd_complex; r_1050_1_rvs_complex; r_1050_2_fwd_complex; r_1050_2_rvs_complex; r_1051_1_complex; r_1051_2_complex; r_1054_fwd_complex; r_1054_rvs_complex; r_1055_complex; r_1056_complex; r_1057_complex; r_1058_complex; r_1063_fwd_complex; r_1063_rvs_complex; r_1065_complex; r_1066_complex; r_1067_complex; r_1068_complex; r_1069_fwd_complex; r_1069_rvs_complex; r_1070_fwd_complex; r_1070_rvs_complex; r_1071_fwd_complex; r_1071_rvs_complex; r_1072_complex; r_1073_complex; r_1074_complex; r_1075_complex; r_1076_complex; r_1077_1_complex; r_1077_2_complex; r_1078_1_complex; r_1078_2_complex; r_1079_complex; r_1080_complex; r_1081_complex; r_1082_complex; r_1083_complex; r_1084_1_fwd_complex; r_1084_1_rvs_complex; r_1084_2_fwd_complex; r_1084_2_rvs_complex; r_1085_complex; r_1086_complex; r_1087_fwd_complex; r_1087_rvs_complex; r_1088_fwd_complex; r_1088_rvs_complex; r_1089_complex; r_1090_complex; r_1091_complex; r_1092_complex; r_1093_complex; r_1094_complex; r_1095_1_fwd_complex; r_1095_1_rvs_complex; r_1095_2_fwd_complex; r_1095_2_rvs_complex; r_1095_3_fwd_complex; r_1095_3_rvs_complex; r_1095_4_fwd_complex; r_1095_4_rvs_complex; r_1099_1_fwd_complex; r_1099_1_rvs_complex; r_1099_2_fwd_complex; r_1099_2_rvs_complex; r_1101_1_complex; r_1101_2_complex; r_1102_complex; r_1104_fwd_complex; r_1104_rvs_complex; r_1106_fwd_complex; r_1106_rvs_complex; r_1108_1_complex; r_1108_2_complex; r_1108_3_complex; r_1108_4_complex; r_1109_complex; r_1110_1_fwd_complex; r_1110_1_rvs_complex; r_1110_2_fwd_complex; r_1110_2_rvs_complex; r_1110_3_fwd_complex; r_1110_3_rvs_complex; r_1111_complex; r_1112_fwd_complex; r_1112_rvs_complex; r_1113_complex; r_1114_complex; r_1115_1_fwd_complex; r_1115_1_rvs_complex; r_1115_2_fwd_complex.
Boundary reactions, cytoplasm, leaves the system: r_1115_2_rvs_complex; r_1115_3_fwd_complex; r_1115_3_rvs_complex; r_1115_4_fwd_complex; r_1115_4_rvs_complex; r_1116_complex; r_1118_complex; r_1119_complex; r_1120_complex; r_1125_complex; r_1126_fwd_complex; r_1126_rvs_complex; r_1127_fwd_complex; r_1127_rvs_complex; r_1128_fwd_complex; r_1128_rvs_complex; r_1129_complex; r_1130_complex; r_1131_complex; r_1132_complex; r_1133_1_complex; r_1133_2_complex; r_1133_3_complex; r_1133_4_complex; r_1134_1_complex; r_1134_10_complex; r_1134_11_complex; r_1134_12_complex; r_1134_13_complex; r_1134_14_complex; r_1134_15_complex; r_1134_2_complex; r_1134_3_complex; r_1134_4_complex; r_1134_5_complex; r_1134_6_complex; r_1134_7_complex; r_1134_8_complex; r_1134_9_complex; r_1135_1_complex; r_1135_2_complex; r_1135_3_complex; r_1135_4_complex; r_1135_5_complex; r_1135_6_complex; r_1136_fwd_complex; r_1136_rvs_complex; r_1139_1_complex; r_1139_10_complex; r_1139_11_complex; r_1139_12_complex; r_1139_13_complex; r_1139_14_complex; r_1139_15_complex; r_1139_2_complex; r_1139_3_complex; r_1139_4_complex; r_1139_5_complex; r_1139_6_complex; r_1139_7_complex; r_1139_8_complex; r_1139_9_complex; r_1146_1_fwd_complex; r_1146_1_rvs_complex; r_1146_2_fwd_complex; r_1146_2_rvs_complex; r_1147_1_fwd_complex; r_1147_1_rvs_complex; r_1147_2_fwd_complex; r_1147_2_rvs_complex; r_1148_1_fwd_complex; r_1148_1_rvs_complex; r_1148_2_fwd_complex; r_1148_2_rvs_complex; r_1149_fwd_complex; r_1149_rvs_complex; r_1151_complex; r_1161_1_fwd_complex; r_1161_1_rvs_complex; r_1161_2_fwd_complex; r_1161_2_rvs_complex; r_1162_1_fwd_complex; r_1162_1_rvs_complex; r_1162_2_fwd_complex; r_1162_2_rvs_complex; r_1165_complex; r_1166_1_complex; r_1166_10_complex; r_1166_11_complex; r_1166_12_complex; r_1166_13_complex; r_1166_14_complex; r_1166_15_complex; r_1166_16_complex; r_1166_17_complex; r_1166_18_complex; r_1166_19_complex; r_1166_2_complex; r_1166_20_complex; r_1166_3_complex; r_1166_4_complex; r_1166_5_complex; r_1166_6_complex; r_1166_7_complex; r_1166_8_complex; r_1166_9_complex; r_1167_complex; r_1168_1_fwd_complex; r_1168_1_rvs_complex; r_1168_2_fwd_complex; r_1168_2_rvs_complex; r_1169_fwd_complex; r_1169_rvs_complex; r_1170_fwd_complex; r_1170_rvs_complex; r_1171_1_complex; r_1171_2_complex; r_1171_3_complex; r_1172_1_complex; r_1172_2_complex; r_1173_1_fwd_complex; r_1173_1_rvs_complex; r_1173_2_fwd_complex; r_1173_2_rvs_complex; r_1173_3_fwd_complex; r_1173_3_rvs_complex; r_1173_4_fwd_complex; r_1173_4_rvs_complex; r_1173_5_fwd_complex; r_1173_5_rvs_complex; r_1175_complex; r_1176_1_fwd_complex; r_1176_1_rvs_complex; r_1176_2_fwd_complex; r_1176_2_rvs_complex; r_1176_3_fwd_complex; r_1176_3_rvs_complex; r_1176_4_fwd_complex; r_1176_4_rvs_complex; r_1177_1_complex; r_1177_2_complex; r_1178_1_complex; r_1178_2_complex; r_1179_1_complex; r_1179_2_complex; r_1183_1_fwd_complex; r_1183_1_rvs_complex; r_1183_2_fwd_complex; r_1183_2_rvs_complex; r_1183_3_fwd_complex.
Boundary reactions, cytoplasm, leaves the system: r_1183_3_rvs_complex; r_1183_4_fwd_complex; r_1183_4_rvs_complex; r_1183_5_fwd_complex; r_1183_5_rvs_complex; r_1183_6_fwd_complex; r_1183_6_rvs_complex; r_1183_7_fwd_complex; r_1183_7_rvs_complex; r_1184_1_fwd_complex; r_1184_1_rvs_complex; r_1184_2_fwd_complex; r_1184_2_rvs_complex; r_1184_3_fwd_complex; r_1184_3_rvs_complex; r_1185_1_complex; r_1185_2_complex; r_1186_1_fwd_complex; r_1186_1_rvs_complex; r_1186_2_fwd_complex; r_1186_2_rvs_complex; r_1186_3_fwd_complex; r_1186_3_rvs_complex; r_1186_4_fwd_complex; r_1186_4_rvs_complex; r_1187_complex; r_1188_1_complex; r_1188_2_complex; r_1189_complex; r_1190_1_fwd_complex; r_1190_1_rvs_complex; r_1190_2_fwd_complex; r_1190_2_rvs_complex; r_1190_3_fwd_complex; r_1190_3_rvs_complex; r_1191_fwd_complex; r_1191_rvs_complex; r_1192_1_fwd_complex; r_1192_1_rvs_complex; r_1192_2_fwd_complex; r_1192_2_rvs_complex; r_1192_3_fwd_complex; r_1192_3_rvs_complex; r_1192_4_fwd_complex; r_1192_4_rvs_complex; r_1192_5_fwd_complex; r_1192_5_rvs_complex; r_1192_6_fwd_complex; r_1192_6_rvs_complex; r_1192_7_fwd_complex; r_1192_7_rvs_complex; r_1193_complex; r_1194_complex; r_1195_complex; r_1196_1_fwd_complex; r_1196_1_rvs_complex; r_1196_2_fwd_complex; r_1196_2_rvs_complex; r_1196_3_fwd_complex; r_1196_3_rvs_complex; r_1196_4_fwd_complex; r_1196_4_rvs_complex; r_1197_complex; r_1198_1_complex; r_1198_2_complex; r_1199_1_fwd_complex; r_1199_1_rvs_complex; r_1199_2_fwd_complex; r_1199_2_rvs_complex; r_1199_3_fwd_complex; r_1199_3_rvs_complex; r_1199_4_fwd_complex; r_1199_4_rvs_complex; r_1200_1_complex; r_1200_2_complex; r_1200_3_complex; r_1200_4_complex; r_1201_1_fwd_complex; r_1201_1_rvs_complex; r_1201_2_fwd_complex; r_1201_2_rvs_complex; r_1201_3_fwd_complex; r_1201_3_rvs_complex; r_1202_fwd_complex; r_1202_rvs_complex; r_1203_complex; r_1204_1_complex; r_1204_2_complex; r_1205_1_fwd_complex; r_1205_1_rvs_complex; r_1205_2_fwd_complex; r_1205_2_rvs_complex; r_1205_3_fwd_complex; r_1205_3_rvs_complex; r_1205_4_fwd_complex; r_1205_4_rvs_complex; r_1205_5_fwd_complex; r_1205_5_rvs_complex; r_1206_fwd_complex; r_1206_rvs_complex; r_1207_complex; r_1208_fwd_complex; r_1208_rvs_complex; r_1209_complex; r_1210_1_complex; r_1210_2_complex; r_1211_1_fwd_complex; r_1211_1_rvs_complex; r_1211_2_fwd_complex; r_1211_2_rvs_complex; r_1211_3_fwd_complex; r_1211_3_rvs_complex; r_1211_4_fwd_complex; r_1211_4_rvs_complex; r_1211_5_fwd_complex; r_1211_5_rvs_complex; r_1211_6_fwd_complex; r_1211_6_rvs_complex; r_1212_1_complex; r_1212_2_complex; r_1212_3_complex; r_1212_4_complex; r_1213_1_fwd_complex; r_1213_1_rvs_complex; r_1213_2_fwd_complex; r_1213_2_rvs_complex; r_1214_1_fwd_complex; r_1214_1_rvs_complex; r_1214_2_fwd_complex; r_1214_2_rvs_complex; r_1214_3_fwd_complex; r_1214_3_rvs_complex; r_1214_4_fwd_complex; r_1214_4_rvs_complex; r_1214_5_fwd_complex; r_1214_5_rvs_complex; r_1214_6_fwd_complex; r_1214_6_rvs_complex; r_1214_7_fwd_complex; r_1214_7_rvs_complex; r_1215_1_fwd_complex; r_1215_1_rvs_complex; r_1215_2_fwd_complex; r_1215_2_rvs_complex; r_1215_3_fwd_complex; r_1215_3_rvs_complex; r_1215_4_fwd_complex; r_1215_4_rvs_complex; r_1215_5_fwd_complex; r_1215_5_rvs_complex.